KBase model GCF_000012685.1: Glycolysis / Gluconeogenesis
Organism: Myxococcus xanthus DK 1622
20 reactions and 35 genes.
The model file names no subsystems; reactions are grouped by the subsystem or pathway that their identifiers have in BiGG, VMH, KEGG or MetaCyc, so a group may be only a fragment of its pathway.

- ATP + Pyruvate <=> ADP + Phosphoenolpyruvate + H+ in the cytosol. ATP:pyruvate 2-O-phosphotransferase (EC 2.7.1.40), encoded by pyk [MXAN_RS30515] and pyk [MXAN_RS17030].
- 2-Phospho-D-glycerate <=> H2O + Phosphoenolpyruvate in the cytosol. 2-phospho-D-glycerate hydro-lyase (phosphoenolpyruvate-forming) (EC 4.2.1.11), encoded by eno [MXAN_RS21625].
- NAD + Phosphate + Glyceraldehyde3-phosphate <=> NADH + H+ + 1,3-Bisphospho-D-glycerate in the cytosol. D-Glyceraldehyde-3-phosphate:NAD+ oxidoreductase(phosphorylating) (EC 1.2.1.12, 1.2.1.59), encoded by gap [MXAN_RS13645].
- ATP + 3-Phosphoglycerate <=> ADP + 1,3-Bisphospho-D-glycerate in the cytosol. ATP:3-phospho-D-glycerate 1-phosphotransferase (EC 2.7.2.3), encoded by MXAN_RS13650.
- H2O + 1,3-Bisphospho-D-glycerate => Phosphate + H+ + 3-Phosphoglycerate in the cytosol. 3-Phospho-D-glyceroyl phosphate phosphohydrolase (EC 3.6.1.7), encoded by MXAN_RS27325.
- 2-Phospho-D-glycerate <=> 3-Phosphoglycerate in the cytosol. 2-Phospho-D-glycerate 2,3-phosphomutase (EC 5.4.2.1, 5.4.2.11, 5.4.2.12), encoded by (MXAN_RS12435 and MXAN_RS26810) or gpmI [MXAN_RS05965].
- Oxaloacetate + GTP => CO2 + GDP + Phosphoenolpyruvate in the cytosol. GTP:oxaloacetate carboxy-lyase (adding GTP;phosphoenolpyruvate-forming) (EC 4.1.1.32), encoded by MXAN_RS06105.
- Glyceraldehyde3-phosphate <=> Glycerone-phosphate in the cytosol. D-glyceraldehyde-3-phosphate aldose-ketose-isomerase (EC 5.3.1.1), encoded by tpiA [MXAN_RS13655].
- ADPglucose + glycogen(n-1) <=> ADP + Glycogen in the cytosol. glycogen synthase (ADPGlc) (EC 2.4.1.21), encoded by glgA [MXAN_RS06265].
- NAD + Ethanol <=> NADH + H+ + Acetaldehyde in the cytosol. Ethanol:NAD+ oxidoreductase (EC 1.1.1.1, 1.1.1.71), encoded by MXAN_RS02230 and MXAN_RS20710 and MXAN_RS27280 and MXAN_RS32890 and MXAN_RS35440 and MXAN_RS11025 and MXAN_RS11185 and MXAN_RS13955.
- H2O + NAD + Acetaldehyde => NADH + Acetate + 2 H+ in the cytosol. Acetaldehyde:NAD+ oxidoreductase (EC 1.2.1.3, 1.2.1.5), encoded by MXAN_RS03040 and adh [MXAN_RS24485] and MXAN_RS03035 and MXAN_RS33815 and MXAN_RS35765.
- ATP + CoA + Acetate <=> PPi + AMP + Acetyl-CoA + H+ in the cytosol. Acetate:CoA ligase (AMP-forming) (EC 6.2.1.1), encoded by acs [MXAN_RS28390] and acs [MXAN_RS12425].
- Acetyl-CoA + Dihydrolipoamide <=> CoA + S-Acetyldihydrolipoamide in the cytosol. acetyl-CoA:enzyme N6-(dihydrolipoyl)lysine S-acetyltransferase (EC 2.3.1.12), encoded by MXAN_RS12910 and MXAN_RS09330.
- Lipoamide + 2-Hydroxyethyl-ThPP <=> TPP + S-Acetyldihydrolipoamide in the cytosol. 2-(alpha-Hydroxyethyl)thiamine diphosphate:lipoamide (EC 1.2.4.1), encoded by pdhA [MXAN_RS12900] and MXAN_RS12905.
- Pyruvate + TPP + H+ => CO2 + 2-Hydroxyethyl-ThPP in the cytosol. pyruvate:thiamin diphosphate acetaldehydetransferase (decarboxylating) (EC 1.2.4.1, 2.2.1.6, 4.1.1.1), encoded by pdhA [MXAN_RS12900] and MXAN_RS12905.
- Glucose-1-phosphate <=> D-glucose-6-phosphate in the cytosol. alpha-D-Glucose 1-phosphate 1,6-phosphomutase (EC 5.4.2.2, 5.4.2.5), encoded by MXAN_RS31490 and pgm [MXAN_RS23735].
- D-glucose-6-phosphate <=> beta-D-Glucose 6-phosphate in the cytosol. alpha-D-Glucose 6-phosphate ketol-isomerase (EC 5.1.3.15, 5.3.1.9), encoded by MXAN_RS33445.
- beta-D-Glucose 6-phosphate <=> D-fructose-6-phosphate in the cytosol. beta-D-Glucose 6-phosphate ketol-isomerase (EC 5.3.1.9), encoded by MXAN_RS33445.
- ATP + beta-D-Glucose <=> ADP + H+ + beta-D-Glucose 6-phosphate in the cytosol. ATP:beta-D-glucose 6-phosphotransferase (EC 2.7.1.1, 2.7.1.2), encoded by MXAN_RS04995 and MXAN_RS31480.
- D-Glucose <=> beta-D-Glucose in the cytosol. D-glucose 1-epimerase (EC 5.1.3.3), encoded by MXAN_RS28570.